AGORA2 Bacteroides vulgatus CL09T03C04: Biotin metabolism
Organism: Bacteroides vulgatus CL09T03C04
7 reactions and 12 genes.

1. 8-amino-7-oxononanoate synthase (AOXSr), EC 2.3.1.47
   L-alanine + H+ + Pimeloyl-CoA ⇌ 8-Amino-7-oxononanoate + CO2 + CoA  (cytosol)
   Genes: WP_032947314.1 or HMPREF1058_RS17960
   MetaNetX MNXR733

2. adenosylmethionine-8-amino-7-oxononanoate transaminase (AMAOTr), EC 2.6.1.62
   8-Amino-7-oxononanoate + S-Adenosyl-L-methionine ⇌ S-Adenosyl-4-methylthio-2-oxobutanoate + 7,8-Diaminononanoate  (cytosol)
   Genes: HMPREF1058_RS17955
   MetaNetX MNXR700

3. dethiobiotin synthase (DBTS), EC 6.3.3.3
   ATP + CO2 + 7,8-Diaminononanoate → ADP + Dethiobiotin + 3 H+ + phosphate  (cytosol)
   Genes: HMPREF1058_RS17975
   MetaNetX MNXR1455

4. Biotin synthase (BTS4), EC 2.8.1.6
   S-Adenosyl-L-methionine + Dethiobiotin + Sulfur → Biotin + 5-Deoxyadenosine + H+ + L-methionine  (cytosol)
   Genes: HMPREF1058_RS17950 or WP_005847975.1
   MetaNetX MNXR81823

5. Biotin-amide amidohydrolase (BAAH)
   Biotin amide + H2O ⇌ Biotin + Ammonium  (cytosol)
   Genes: HMPREF1058_RS12780 or WP_005849513.1

6. biotin-carboxyl-carrier-protein:carbon-dioxide ligase (ADP-forming) (BTNCLi)
   Holocarboxylase (biotin covalent bound to Lys residue of apoC) + ATP + Bicarbonate → ADP + Carboxybiotin-carboxyl-carrier protein + H+ + phosphate  (cytosol)
   Genes: unknown genes and (HMPREF1058_RS01450 or HMPREF1058_RS12680) and (HMPREF1058_RS01455 or HMPREF1058_RS12685)

7. Biotinidase (Biotin) (BTND1), EC 3.5.1.12
   Biocytin + H2O → Biotin + L-lysine  (cytosol)
   Genes: WP_005849513.1 or HMPREF1058_RS12780
   MetaNetX MNXR96331

Genes: HMPREF1058_RS17955, WP_032947314.1, HMPREF1058_RS17960, HMPREF1058_RS12780, WP_005849513.1, HMPREF1058_RS01450, HMPREF1058_RS12680, HMPREF1058_RS01455, HMPREF1058_RS12685, HMPREF1058_RS17950, WP_005847975.1, HMPREF1058_RS17975